Organism: Mus musculus
Category: Metabolic
Propagated by homology from PW027420

## Description
A triglyceride (TG, triacylglycerol, TAG, or triacylglyceride) is an ester derived from glycerol and three fatty acids. Triglycerides are the main constituents of body fat in humans and other animals, as well as vegetable fat. They are also present in the blood to enable the bidirectional transference of adipose fat and blood glucose from the liver, and are a major component of human skin oils. (Wikipedia) De novo biosynthesis of triglycerides is also known as the phosphatidic acid pathway, and it is mainly associated with the liver and adipose tissue. All membrane-localized enzymes are coloured dark green in the image. First, dihydroxyacetone phosphate (or glycerone phosphate) from glycolysis is used by the cytosolic enzyme glycerol-3-phosphate dehydrogenase [NAD(+)] to synthesize sn-glycerol 3-phosphate. Second, the mitochondrial outer membrane enzyme glycerol-3-phosphate acyltransferase esterifies an acyl-group to the sn-1 position of sn-glycerol 3-phosphate to form 1-acyl-sn-glycerol 3-phosphate (lysophosphatidic acid or LPA). The next three steps are localized to the endoplasmic reticulum membrane. The enzyme 1-acyl-sn-glycerol-3-phosphate acyltransferase converts LPA into phosphatidic acid (1,2-diacyl-sn-glycerol 3-phosphate) by esterifying an acyl-group to the sn-2 position of the glycerol backbone. Next, magnesium-dependent phosphatidate phosphatase catalyzes the conversion of phosphatidic acid into diacylglycerol. Last, the enzyme diacylglycerol O-acyltransferase synthesizes triacylglycerol from diacylglycerol and a fatty acyl-CoA.

## Reactions among these elements
1. Dihydroxyacetone phosphate + NADH => Glycerol 3-phosphate + NAD; enzyme: Glycerol-3-phosphate dehydrogenase [NAD(+)], cytoplasmic (Gpd1)
2. Docosanoyl-CoA + Glycerol 3-phosphate => Coenzyme A + LysoPA(22:0/0:0); enzyme: Glycerol-3-phosphate acyltransferase (Gpam)
3. LysoPA(22:0/0:0) + Lauroyl-CoA => Coenzyme A + PA(22:0/12:0); enzyme: 1-Acyl-sn-glycerol-3-phosphate acyltransferase (Agpat2)
4. PA(22:0/12:0) + Water => DG(22:0/12:0/0:0) + Phosphate; enzyme: Phosphatidate phosphatase (Lpin1)
5. DG(22:0/12:0/0:0) + Nonadecanoyl-CoA => TG(22:0/12:0/19:0) + Coenzyme A; enzyme: Diacylglycerol O-acyltransferase

## Proteins
Glycerol-3-phosphate dehydrogenase [NAD(+)], cytoplasmic (Gpd1, P13707); Glycerol-3-phosphate dehydrogenase [NAD(+)], cytoplasmic (Gpd1, Q5DTS5); Glycerol-3-phosphate acyltransferase; 1-acyl-sn-glycerol-3-phosphate acyltransferase

## Genes in the diagram
Gpam, Agpat1, Lpin1, Dgat1

## Metabolites
Coenzyme A; DG(22:0/12:0/0:0); Dihydroxyacetone phosphate; Docosanoyl-CoA; Glycerol 3-phosphate; Hydrogen Ion; Lauroyl-CoA; LysoPA(22:0/0:0); NAD; NADH; Nonadecanoyl-CoA; PA(22:0/12:0); Phosphate; TG(22:0/12:0/19:0); Water

Pathway: De Novo Triacylglycerol Biosynthesis TG(22:0/12:0/19:0) (PW140959)